Methane metabolism in Bartonella vinsonii subsp. berkhoffii (strain Winnie)
Subsystem of Path2Models BMID000000142271, a genome-scale metabolic model of Bartonella vinsonii subsp. berkhoffii (strain Winnie). It holds 13 reactions and 15 genes.
The model assigns no subsystems; reactions are grouped by the KEGG pathway of their KEGG reaction, so a group may be only a fragment of its pathway. Arrows are two-way because the pipeline did not curate directions.

- D-fructofuranose 1,6-bisphosphate(4-) <=> D-glyceraldehyde 3-phosphate + glycerone phosphate in the intracellular. D-fructose-1,6-bisphosphate D-glyceraldehyde-3-phosphate-lyase (glycerone-phosphate-forming) (EC 4.1.2.13), encoded by BVwin_13600.
- 3-phospho-D-glycerate <=> 2-phospho-D-glycerate in the intracellular. 2-Phospho-D-glycerate 2,3-phosphomutase (EC 5.4.2.1, 5.4.2.4), encoded by BVwin_10700.
- H2O + phosphoenolpyruvate <=> 2-phospho-D-glycerate in the intracellular. 2-phospho-D-glycerate hydro-lyase (phosphoenolpyruvate-forming) (EC 4.2.1.11), encoded by BVwin_05100.
- H2O + D-fructofuranose 1,6-bisphosphate(4-) <=> beta-D-fructofuranose 6-phosphate(2-) + phosphate in the intracellular. D-Fructose-1,6-bisphosphate 1-phosphohydrolase (EC 3.1.3.11), encoded by BVwin_08790.
- H(+) + D-fructofuranose 1,6-bisphosphate(4-) + ADP <=> ATP + beta-D-fructofuranose 6-phosphate(2-) in the intracellular. ATP:D-fructose-6-phosphate 1-phosphotransferase (EC 2.7.1.11), encoded by BVwin_08790.
- diphosphate(3-) + AMP + acetyl-CoA(4-) <=> CoA + acetate + ATP in the intracellular. Acetate:CoA ligase (AMP-forming) (EC 6.2.1.1), encoded by BVwin_13960.
- H(+) + NADH(2-) + oxaloacetate <=> NAD(+) + (S)-malate in the intracellular. (S)-malate:NAD+ oxidoreductase (EC 1.1.1.299, 1.1.1.37, 1.1.1.38), encoded by BVwin_15120.
- 2-oxoglutarate + O-phospho-L-serine <=> 3-phospho-hydroxypyruvate + L-glutamate in the intracellular. 3-Phosphoserine:2-oxoglutarate aminotransferase (EC 2.6.1.52), encoded by BVwin_02760.
- H(+) + CO(2) + reduced ferredoxin + acetyl-CoA(4-) <=> CoA + oxidized ferredoxin + pyruvate in the intracellular. pyruvate:ferredoxin 2-oxidoreductase (CoA-acetylating) (EC 1.2.7.-, 1.2.7.1), encoded by BVwin_05140 or BVwin_05150 or BVwin_05160 or BVwin_05170 or BVwin_15070.
- H2O + pyruvate + ATP <=> 2 H(+) + AMP + phosphoenolpyruvate + phosphate in the intracellular. ATP:pyruvate,water phosphotransferase (EC 2.7.9.2), encoded by BVwin_13680.
- (6R)-5,10-methylenetetrahydrofolate + H2O + glycine <=> L-serine + (6S)-5,6,7,8-tetrahydrofolate in the intracellular. 5,10-Methylenetetrahydrofolate:glycine hydroxymethyltransferase (EC 2.1.2.1), encoded by BVwin_08170 or BVwin_11690.
- H2O + glycine + 5,10-methylenetetrahydromethanopterin(3-) <=> L-serine + 5,6,7,8-tetrahydromethanopterin(3-) in the intracellular. 5,10-methylenetetrahydromethanopterin:glycine hydroxymethyltransferase (EC 2.1.2.-, 2.1.2.1), encoded by BVwin_08170.
- L-serine + glyoxylate <=> glycine + 3-hydroxypyruvate in the intracellular. L-Serine:glyoxylate aminotransferase (EC 2.6.1.45), encoded by BVwin_08170.